ArabidopsisCoreModel (emilpaulitz/PCM): Glutamate metabolism
Organism: Arabidopsis thaliana
6 reactions and 10 genes.
The model file names no subsystems; reactions are grouped by the subsystem or pathway that their identifiers have in BiGG, VMH, KEGG or MetaCyc, so a group may be only a fragment of its pathway.

1. glutamine synthetase (GLNS), EC 6.3.1.2
   ATP + L-Glutamate + Ammonia => ADP + Orthophosphate + L-Glutamine  (chloroplast)
   Genes: slr0288 or slr1756

2. glutamyl-tRNA(Gln) amidotransferase (GLNTRAT), EC 6.3.5.7
   H2O + ATP + L-Glutamine + L-Glutamyl-tRNA(Gln) => H+ + ADP + Orthophosphate + L-Glutamate + Glutaminyl-tRNA  (chloroplast)
   Genes: sll1435 and slr0033 and slr0877

3. Glutamate Decarboxylase (GLUDC), EC 4.1.1.15
   H+ + L-Glutamate => CO2 + 4-Aminobutanoate  (chloroplast)
   Genes: sll1641

4. glutamate dehydrogenase (NADP) (GLUDy), EC 1.4.1.4
   H2O + L-Glutamate + NADP+ <=> 2 H+ + 2-Oxoglutarate + NADPH + Ammonia  (chloroplast)
   Genes: slr0710

5. glutamate synthase (NADH2) (GLUSx), EC 1.4.1.14
   H+ + 2-Oxoglutarate + L-Glutamine + NADH => NAD+ + 2 L-Glutamate  (chloroplast)
   Genes: sll1027 and sll1502

6. glutaminase (GLUN), EC 3.5.1.2
   H2O + L-Glutamine => H+ + L-Glutamate + Ammonia  (chloroplast)
   Genes: slr2079